A KEGG organism pathway
Organism: Klebsiella variicola At-22 (Prokaryotes > Bacteria > Enterobacteria > Klebsiella) (part 4 of 11)
Projected from a reference pathway through KEGG orthologs, so not all of it need apply to this organism.

[Reaction sequence 28]
6) 6-Carboxy-5,6,7,8-tetrahydropterin <=> 7-Carboxy-7-carbaguanine. 6-Carboxy-5,6,7,8-tetrahydropterin <=> 7-Carboxy-7-carbaguanine + Ammonia (R10002, EC 4.3.99.3). Catalysed by 7-carboxy-7-deazaguanine synthase: Kvar_0934.
7) 7-Carboxy-7-carbaguanine <=> 7-Cyano-7-carbaguanine. 2 ATP + Ammonia + 7-Carboxy-7-carbaguanine <=> 2 AMP + 2 Diphosphate + 7-Cyano-7-carbaguanine (R09978, EC 6.3.4.20). Catalysed by 7-cyano-7-deazaguanine synthase: Kvar_3975.
8) 7-Cyano-7-carbaguanine <=> 7-Aminomethyl-7-carbaguanine. 7-Aminomethyl-7-carbaguanine + 2 NADP+ <=> 7-Cyano-7-carbaguanine + 2 NADPH + 2 H+ (R07605, EC 1.7.1.13). Catalysed by 7-cyano-7-deazaguanine reductase: Kvar_0918.

[Reaction sequence 29]
1) Phosphoenolpyruvate + D-Erythrose 4-phosphate <=> 2-Dehydro-3-deoxy-D-arabino-heptonate 7-phosphate. Phosphoenolpyruvate + D-Erythrose 4-phosphate + H2O <=> 2-Dehydro-3-deoxy-D-arabino-heptonate 7-phosphate + Orthophosphate (R01826, EC 2.5.1.54). Catalysed by 3-deoxy-7-phosphoheptulonate synthase: Kvar_1143, Kvar_2029, Kvar_3619.
2) 2-Dehydro-3-deoxy-D-arabino-heptonate 7-phosphate <=> 3-Dehydroquinate. 2-Dehydro-3-deoxy-D-arabino-heptonate 7-phosphate <=> 3-Dehydroquinate + Orthophosphate (R03083, EC 4.2.3.4). Catalysed by 3-dehydroquinate synthase: Kvar_0341.
3) 3-Dehydroquinate <=> 3-Dehydroshikimate. 3-Dehydroquinate <=> 3-Dehydroshikimate + H2O (R03084, EC 4.2.1.10). Catalysed by 3-dehydroquinate dehydratase I: Kvar_4310; 3-dehydroquinate dehydratase II: Kvar_0436.
4) 3-Dehydroshikimate <=> Shikimate. Shikimate + NADP+ <=> 3-Dehydroshikimate + NADPH + H+ (R02413, EC 1.1.1.25). Catalysed by shikimate dehydrogenase: Kvar_0422, Kvar_4845.
5) Shikimate <=> Shikimate 3-phosphate. ATP + Shikimate <=> ADP + Shikimate 3-phosphate (R02412, EC 2.7.1.71). Catalysed by shikimate kinase: Kvar_0340, Kvar_4049.
6) Shikimate 3-phosphate <=> 5-O-(1-Carboxyvinyl)-3-phosphoshikimate. Phosphoenolpyruvate + Shikimate 3-phosphate <=> Orthophosphate + 5-O-(1-Carboxyvinyl)-3-phosphoshikimate (R03460, EC 2.5.1.19). Catalysed by 3-phosphoshikimate 1-carboxyvinyltransferase: Kvar_3440.
7) 5-O-(1-Carboxyvinyl)-3-phosphoshikimate <=> Chorismate. 5-O-(1-Carboxyvinyl)-3-phosphoshikimate <=> Chorismate + Orthophosphate (R01714, EC 4.2.3.5). Catalysed by chorismate synthase: Kvar_1330.

[Reaction sequence 30]
1) D-Erythrose 4-phosphate <=> 4-Phospho-D-erythronate. D-Erythrose 4-phosphate + NAD+ + H2O <=> 4-Phospho-D-erythronate + NADH + H+ (R01825, EC 1.2.1.72). Catalysed by D-erythrose 4-phosphate dehydrogenase: Kvar_0712.
2) 4-Phospho-D-erythronate <=> 2-Oxo-3-hydroxy-4-phosphobutanoate. 4-Phospho-D-erythronate + NAD+ <=> 2-Oxo-3-hydroxy-4-phosphobutanoate + NADH + H+ (R04210, EC 1.1.1.290). Catalysed by erythronate-4-phosphate dehydrogenase: Kvar_1344.
3) 2-Oxo-3-hydroxy-4-phosphobutanoate <=> O-Phospho-4-hydroxy-L-threonine. O-Phospho-4-hydroxy-L-threonine + 2-Oxoglutarate <=> 2-Oxo-3-hydroxy-4-phosphobutanoate + L-Glutamate (R05085, EC 2.6.1.52). Catalysed by phosphoserine aminotransferase: Kvar_3441.
4) O-Phospho-4-hydroxy-L-threonine <=> 2-Amino-3-oxo-4-phosphonooxybutyrate. O-Phospho-4-hydroxy-L-threonine + NAD+ <=> 2-Amino-3-oxo-4-phosphonooxybutyrate + NADH + H+ (R05681, EC 1.1.1.262). Catalysed by 4-hydroxythreonine-4-phosphate dehydrogenase: Kvar_4334.
5) 2-Amino-3-oxo-4-phosphonooxybutyrate <=> 3-Amino-2-oxopropyl phosphate. 2-Amino-3-oxo-4-phosphonooxybutyrate <=> 3-Amino-2-oxopropyl phosphate + CO2 (R07406, EC 1.1.1.262). Catalysed by 4-hydroxythreonine-4-phosphate dehydrogenase: Kvar_4334.
6) 3-Amino-2-oxopropyl phosphate <=> Pyridoxine phosphate. 3-Amino-2-oxopropyl phosphate + 1-Deoxy-D-xylulose 5-phosphate <=> Pyridoxine phosphate + Orthophosphate + 2 H2O (R05838, EC 2.6.99.2). Catalysed by pyridoxine 5-phosphate synthase: Kvar_1174.
7) Pyridoxine phosphate <=> Pyridoxal phosphate. Pyridoxine phosphate + Oxygen <=> Hydrogen peroxide + Pyridoxal phosphate (R00278, EC 1.4.3.5). Catalysed by pyridoxamine 5'-phosphate oxidase: Kvar_2327.

[Reaction sequence 31]
1) L-Lysine <=> Cadaverine. L-Lysine <=> Cadaverine + CO2 (R00462, EC 4.1.1.18). Catalysed by lysine decarboxylase: Kvar_3879, Kvar_4182.
2) Cadaverine <=> 5-Aminopentanal. Cadaverine + 2-Oxoglutarate <=> 5-Aminopentanal + L-Glutamate (R12214, EC 2.6.1.82). Catalysed by putrescine aminotransferase: Kvar_0599.
3) 5-Aminopentanal <=> 5-Aminopentanoate. 5-Aminopentanal + NAD+ + H2O <=> 5-Aminopentanoate + NADH + H+ (R12215, EC 1.2.1.19). Catalysed by aminobutyraldehyde dehydrogenase: Kvar_2381.
4) 5-Aminopentanoate <=> 5-Oxopentanoate. 5-Aminopentanoate + 2-Oxoglutarate <=> 5-Oxopentanoate + L-Glutamate (R02274, EC 2.6.1.48). Catalysed by 4-aminobutyrate aminotransferase / (S)-3-amino-2-methylpropionate transaminase / 5-aminovalerate transaminase: Kvar_4132.
5) 5-Oxopentanoate <=> Glutarate. 5-Oxopentanoate + NAD+ + H2O <=> Glutarate + NADH + H+ (R02401, EC 1.2.1.20). Catalysed by succinate-semialdehyde dehydrogenase / glutarate-semialdehyde dehydrogenase: Kvar_3367, Kvar_4131, Kvar_4484.
6) Glutarate + 2-Oxoglutarate <=> (S)-2-Hydroxyglutarate + Succinate. Glutarate + 2-Oxoglutarate + Oxygen <=> (S)-2-Hydroxyglutarate + Succinate + CO2 (R12216, EC 1.14.11.64). Catalysed by glutarate dioxygenase: Kvar_4129.
7) (S)-2-Hydroxyglutarate <=> 2-Oxoglutarate. (S)-2-Hydroxyglutarate + Quinone <=> 2-Oxoglutarate + Hydroquinone (R12217, EC 1.1.5.13). Catalysed by (S)-2-hydroxyglutarate dehydrogenase: Kvar_4130.

[Reaction sequence 32]
1) D-Fructose 6-phosphate <=> D-Glucosamine 6-phosphate. L-Glutamine + D-Fructose 6-phosphate <=> L-Glutamate + D-Glucosamine 6-phosphate (R00768, EC 2.6.1.16). Catalysed by glutamine---fructose-6-phosphate transaminase (isomerizing): Kvar_5085.
2) D-Glucosamine 6-phosphate <=> alpha-D-Glucosamine 1-phosphate. alpha-D-Glucosamine 1-phosphate <=> D-Glucosamine 6-phosphate (R02060, EC 5.4.2.10). Catalysed by phosphoglucosamine mutase: Kvar_0513.
3) alpha-D-Glucosamine 1-phosphate <=> N-Acetyl-alpha-D-glucosamine 1-phosphate. Acetyl-CoA + alpha-D-Glucosamine 1-phosphate <=> CoA + N-Acetyl-alpha-D-glucosamine 1-phosphate (R05332, EC 2.3.1.157). Catalysed by bifunctional UDP-N-acetylglucosamine pyrophosphorylase / glucosamine-1-phosphate N-acetyltransferase: Kvar_5084.
4) N-Acetyl-alpha-D-glucosamine 1-phosphate <=> UDP-N-acetyl-alpha-D-glucosamine. UTP + N-Acetyl-alpha-D-glucosamine 1-phosphate <=> Diphosphate + UDP-N-acetyl-alpha-D-glucosamine (R00416, EC 2.7.7.23). Catalysed by bifunctional UDP-N-acetylglucosamine pyrophosphorylase / glucosamine-1-phosphate N-acetyltransferase: Kvar_5084.
5) UDP-N-acetyl-alpha-D-glucosamine <=> UDP-N-acetyl-3-(1-carboxyvinyl)-D-glucosamine. Phosphoenolpyruvate + UDP-N-acetyl-alpha-D-glucosamine <=> UDP-N-acetyl-3-(1-carboxyvinyl)-D-glucosamine + Orthophosphate (R00660, EC 2.5.1.7). Catalysed by UDP-N-acetylglucosamine 1-carboxyvinyltransferase: Kvar_0500.
6) UDP-N-acetyl-3-(1-carboxyvinyl)-D-glucosamine <=> UDP-N-acetylmuramate. UDP-N-acetylmuramate + NAD+ <=> UDP-N-acetyl-3-(1-carboxyvinyl)-D-glucosamine + NADH + H+ (R03191, EC 1.3.1.98). Catalysed by UDP-N-acetylmuramate dehydrogenase: Kvar_4887. Alternatively: UDP-N-acetylmuramate + NADP+ <=> UDP-N-acetyl-3-(1-carboxyvinyl)-D-glucosamine + NADPH + H+ (R03192, EC 1.3.1.98). Catalysed by UDP-N-acetylmuramate dehydrogenase: Kvar_4887.

[Reaction sequence 33]
1) Chorismate <=> Anthranilate. Chorismate + Ammonia <=> Anthranilate + Pyruvate + H2O (R00985, EC 4.1.3.27). Catalysed by anthranilate synthase component I: Kvar_3053; anthranilate synthase/phosphoribosyltransferase: Kvar_3054. Alternatively: Chorismate + L-Glutamine <=> Anthranilate + Pyruvate + L-Glutamate (R00986, EC 4.1.3.27). Catalysed by anthranilate synthase component I: Kvar_3053; anthranilate synthase/phosphoribosyltransferase: Kvar_3054.
2) Anthranilate <=> N-(5-Phospho-D-ribosyl)anthranilate. N-(5-Phospho-D-ribosyl)anthranilate + Diphosphate <=> Anthranilate + 5-Phospho-alpha-D-ribose 1-diphosphate (R01073, EC 2.4.2.18). Catalysed by anthranilate synthase/phosphoribosyltransferase: Kvar_3054.
3) N-(5-Phospho-D-ribosyl)anthranilate <=> 1-(2-Carboxyphenylamino)-1-deoxy-D-ribulose 5-phosphate (R03509, EC 5.3.1.24). Catalysed by indole-3-glycerol phosphate synthase / phosphoribosylanthranilate isomerase: Kvar_3055.
4) 1-(2-Carboxyphenylamino)-1-deoxy-D-ribulose 5-phosphate <=> Indoleglycerol phosphate. 1-(2-Carboxyphenylamino)-1-deoxy-D-ribulose 5-phosphate <=> Indoleglycerol phosphate + CO2 + H2O (R03508, EC 4.1.1.48). Catalysed by indole-3-glycerol phosphate synthase / phosphoribosylanthranilate isomerase: Kvar_3055.
5) Indoleglycerol phosphate <=> L-Tryptophan. L-Serine + Indoleglycerol phosphate <=> L-Tryptophan + D-Glyceraldehyde 3-phosphate + H2O (R02722, EC 4.2.1.20). Catalysed by tryptophan synthase alpha chain: Kvar_3057; tryptophan synthase beta chain: Kvar_3056.

[Reaction sequence 34]
1) L-Glutamine <=> Carbamoyl phosphate. 2 ATP + L-Glutamine + HCO3- + H2O <=> 2 ADP + Orthophosphate + L-Glutamate + Carbamoyl phosphate (R00575, EC 6.3.5.5). Catalysed by carbamoyl-phosphate synthase large subunit: Kvar_4348; carbamoyl-phosphate synthase small subunit: Kvar_4349.
2) Carbamoyl phosphate <=> N-Carbamoyl-L-aspartate. Carbamoyl phosphate + L-Aspartate <=> Orthophosphate + N-Carbamoyl-L-aspartate (R01397, EC 2.1.3.2). Catalysed by aspartate carbamoyltransferase catalytic subunit: Kvar_4598; aspartate carbamoyltransferase regulatory subunit: Kvar_4599.
3) N-Carbamoyl-L-aspartate <=> (S)-Dihydroorotate. (S)-Dihydroorotate + H2O <=> N-Carbamoyl-L-aspartate (R01993, EC 3.5.2.3). Catalysed by dihydroorotase: Kvar_3307, Kvar_4611.
4) (S)-Dihydroorotate <=> Orotate. (S)-Dihydroorotate + Quinone <=> Orotate + Hydroquinone (R01868, EC 1.3.5.2). Catalysed by dihydroorotate dehydrogenase: Kvar_3411.
5) Orotate + 5-Phospho-alpha-D-ribose 1-diphosphate <=> Orotidine 5'-phosphate. Orotidine 5'-phosphate + Diphosphate <=> Orotate + 5-Phospho-alpha-D-ribose 1-diphosphate (R01870, EC 2.4.2.10). Catalysed by orotate phosphoribosyltransferase: Kvar_0117.
6) Orotidine 5'-phosphate <=> UMP. Orotidine 5'-phosphate <=> UMP + CO2 (R00965, EC 4.1.1.23). Catalysed by orotidine-5'-phosphate decarboxylase: Kvar_3036.

[Reaction sequence 35]
1) Acetyl-CoA + Oxaloacetate <=> Citrate. Reaction R00351 (Kvar_3644, Kvar_3891), as in step 1 of reaction sequence 4.
2) Citrate <=> cis-Aconitate. Reaction R01325 (Kvar_3041, Kvar_4365, Kvar_4258), as in step 2 of reaction sequence 4.
3) cis-Aconitate <=> Isocitrate. Reaction R01900 (Kvar_3041, Kvar_4365, Kvar_4258), as in step 2 of reaction sequence 4.
4) Isocitrate <=> Glyoxylate. Isocitrate <=> Succinate + Glyoxylate (R00479, EC 4.1.3.1). Catalysed by isocitrate/methylisocitrate lyase: Kvar_4850.
5) Acetyl-CoA + Glyoxylate <=> (S)-Malate. (S)-Malate + CoA <=> Acetyl-CoA + H2O + Glyoxylate (R00472, EC 2.3.3.9). Catalysed by malate synthase: Kvar_4851.
6) (S)-Malate <=> Oxaloacetate. Reaction R00342 (Kvar_0455), as in step 10 of reaction sequence 4.

[Reaction sequence 36 (genes listed for only part of it)]
1) trans-Cinnamate <=> cis-3-(3-Carboxyethenyl)-3,5-cyclohexadiene-1,2-diol. Reaction R06783. No gene is listed for this step.
2) cis-3-(3-Carboxyethenyl)-3,5-cyclohexadiene-1,2-diol <=> trans-2,3-Dihydroxycinnamate. Reaction R06785. No gene is listed for this step.
3) From the substrate of step 1: trans-Cinnamate <=> trans-3-Hydroxycinnamate. Reaction R06781. No gene is listed for this step.
4) trans-3-Hydroxycinnamate <=> trans-2,3-Dihydroxycinnamate. trans-3-Hydroxycinnamate + Oxygen + NADH + H+ <=> trans-2,3-Dihydroxycinnamate + H2O + NAD+ (R06787, EC 1.14.13.127). Catalysed by 3-(3-hydroxy-phenyl)propionate hydroxylase: Kvar_2153.
5) trans-2,3-Dihydroxycinnamate <=> 2-Hydroxy-6-ketononatrienedioate. trans-2,3-Dihydroxycinnamate + Oxygen <=> 2-Hydroxy-6-ketononatrienedioate (R06788, EC 1.13.11.16). Catalysed by 2,3-dihydroxyphenylpropionate 1,2-dioxygenase: Kvar_2154.
6) 2-Hydroxy-6-ketononatrienedioate <=> 2-Hydroxy-2,4-pentadienoate. 2-Hydroxy-6-ketononatrienedioate + H2O <=> 2-Hydroxy-2,4-pentadienoate + Fumarate (R06789, EC 3.7.1.14). Catalysed by 2-hydroxy-6-oxonona-2,4-dienedioate hydrolase: Kvar_2155.
7) 2-Hydroxy-2,4-pentadienoate <=> 4-Hydroxy-2-oxopentanoate. 2-Hydroxy-2,4-pentadienoate + H2O <=> 4-Hydroxy-2-oxopentanoate (R02601, EC 4.2.1.80). Catalysed by 2-keto-4-pentenoate hydratase: Kvar_2156.
8) 4-Hydroxy-2-oxopentanoate <=> Acetaldehyde. Acetaldehyde + Pyruvate <=> 4-Hydroxy-2-oxopentanoate (R00750, EC 4.1.3.39). Catalysed by 4-hydroxy 2-oxovalerate aldolase: Kvar_2158.
9) Acetaldehyde <=> Acetyl-CoA. Acetaldehyde + CoA + NAD+ <=> Acetyl-CoA + NADH + H+ (R00228, EC 1.2.1.10). Catalysed by acetaldehyde dehydrogenase (acetylating): Kvar_4517; aldehyde dehydrogenase: Kvar_1266; acetaldehyde dehydrogenase / alcohol dehydrogenase: Kvar_1983; acetaldehyde dehydrogenase: Kvar_2157.

[Reaction sequence 37]
1) UDP-glucose <=> UDP-glucuronate. UDP-glucose + H2O + 2 NAD+ <=> UDP-glucuronate + 2 NADH + 2 H+ (R00286, EC 1.1.1.22). Catalysed by UDPglucose 6-dehydrogenase: Kvar_1563.
2) UDP-glucuronate <=> UDP-L-Ara4O. UDP-glucuronate + NAD+ <=> UDP-L-Ara4O + CO2 + NADH + H+ (R07658, EC 1.1.1.305). Catalysed by UDP-4-amino-4-deoxy-L-arabinose formyltransferase / UDP-glucuronic acid dehydrogenase (UDP-4-keto-hexauronic acid decarboxylating): Kvar_0256.
3) UDP-L-Ara4O <=> UDP-L-Ara4N. UDP-L-Ara4O + L-Glutamate <=> UDP-L-Ara4N + 2-Oxoglutarate (R07659, EC 2.6.1.87). Catalysed by UDP-4-amino-4-deoxy-L-arabinose-oxoglutarate aminotransferase: Kvar_0254.
4) UDP-L-Ara4N <=> UDP-L-Ara4FN. 10-Formyltetrahydrofolate + UDP-L-Ara4N <=> Tetrahydrofolate + UDP-L-Ara4FN (R07660, EC 2.1.2.13). Catalysed by UDP-4-amino-4-deoxy-L-arabinose formyltransferase / UDP-glucuronic acid dehydrogenase (UDP-4-keto-hexauronic acid decarboxylating): Kvar_0256.
5) UDP-L-Ara4FN <=> Undecaprenyl phosphate alpha-L-Ara4FN. UDP-L-Ara4FN + di-trans,poly-cis-Undecaprenyl phosphate <=> Undecaprenyl phosphate alpha-L-Ara4FN + UDP (R07661, EC 2.4.2.53). Catalysed by undecaprenyl-phosphate 4-deoxy-4-formamido-L-arabinose transferase: Kvar_0255.
6) Undecaprenyl phosphate alpha-L-Ara4FN <=> Undecaprenyl phosphate alpha-L-Ara4N. Undecaprenyl phosphate alpha-L-Ara4FN + H2O <=> Undecaprenyl phosphate alpha-L-Ara4N + Formate (R07662, EC 3.5.1.-). Catalysed by undecaprenyl phosphate-alpha-L-ara4FN deformylase: Kvar_0257.

[Reaction sequence 38]
1) UDP <=> dUDP. Reaction R02018 (Kvar_1062, Kvar_1411, Kvar_1061, Kvar_1410), as in step 7 of reaction sequence 23.
2) dUDP <=> dUTP. Reaction R02331 (Kvar_1210), as in step 8 of reaction sequence 23.
3) dUTP <=> dUMP. dUTP + H2O <=> dUMP + Diphosphate (R02100, EC 3.6.1.23). Catalysed by dUTP diphosphatase: Kvar_0120.
4) dUMP <=> dTMP. dUMP + 5,10-Methylenetetrahydrofolate <=> Dihydrofolate + dTMP (R02101, EC 2.1.1.45). Catalysed by thymidylate synthase: Kvar_0834.
5) dTMP <=> dTDP. ATP + dTMP <=> ADP + dTDP (R02094, EC 2.7.4.9). Catalysed by dTMP kinase: Kvar_3284.
6) dTDP <=> dTTP. ATP + dTDP <=> ADP + dTTP (R02093, EC 2.7.4.6). Catalysed by nucleoside-diphosphate kinase: Kvar_1210.

[Reaction sequence 39]
1) L-Glutamate <=> N-Acetyl-L-glutamate. Acetyl-CoA + L-Glutamate <=> CoA + N-Acetyl-L-glutamate (R00259, EC 2.3.1.1). Catalysed by amino-acid N-acetyltransferase: Kvar_0844.
2) N-Acetyl-L-glutamate <=> N-Acetyl-L-glutamate 5-phosphate. ATP + N-Acetyl-L-glutamate <=> ADP + N-Acetyl-L-glutamate 5-phosphate (R02649, EC 2.7.2.8). Catalysed by acetylglutamate kinase: Kvar_4973.
3) N-Acetyl-L-glutamate 5-phosphate <=> N-Acetyl-L-glutamate 5-semialdehyde. N-Acetyl-L-glutamate 5-semialdehyde + Orthophosphate + NADP+ <=> N-Acetyl-L-glutamate 5-phosphate + NADPH + H+ (R03443, EC 1.2.1.38). Catalysed by N-acetyl-gamma-glutamyl-phosphate reductase: Kvar_4974.
4) N-Acetyl-L-glutamate 5-semialdehyde <=> N-Acetylornithine. N-Acetylornithine + 2-Oxoglutarate <=> N-Acetyl-L-glutamate 5-semialdehyde + L-Glutamate (R02283, EC 2.6.1.11). Catalysed by acetylornithine/N-succinyldiaminopimelate aminotransferase: Kvar_0356.
5) N-Acetylornithine <=> L-Ornithine. N-Acetylornithine + H2O <=> Acetate + L-Ornithine (R00669, EC 3.5.1.16). Catalysed by acetylornithine deacetylase: Kvar_2903, Kvar_4975.

[Reaction sequence 40]
1) IMP <=> Xanthosine 5'-phosphate. IMP + NAD+ + H2O <=> Xanthosine 5'-phosphate + NADH + H+ (R01130, EC 1.1.1.205). Catalysed by IMP dehydrogenase: Kvar_1221.
2) Xanthosine 5'-phosphate <=> GMP. ATP + Xanthosine 5'-phosphate + Ammonia <=> AMP + Diphosphate + GMP (R01230, EC 6.3.5.2). Catalysed by GMP synthase (glutamine-hydrolysing): Kvar_1222, Kvar_2485, Kvar_2521. Alternatively: ATP + Xanthosine 5'-phosphate + L-Glutamine + H2O <=> AMP + Diphosphate + GMP + L-Glutamate (R01231, EC 6.3.5.2). Catalysed by GMP synthase (glutamine-hydrolysing): Kvar_1222, Kvar_2485, Kvar_2521.
3) GMP <=> GDP. ATP + GMP <=> ADP + GDP (R00332, EC 2.7.4.8). Catalysed by guanylate kinase: Kvar_0105.
4) GDP <=> GTP. ATP + GDP <=> ADP + GTP (R00330, EC 2.7.4.6). Catalysed by nucleoside-diphosphate kinase: Kvar_1210.

[Reaction sequence 41]
1) UMP <=> UDP. ATP + UMP <=> ADP + UDP (R00158, EC 2.7.4.22). Catalysed by uridylate kinase: Kvar_4197.
2) UDP <=> UTP. ATP + UDP <=> ADP + UTP (R00156, EC 2.7.4.6). Catalysed by nucleoside-diphosphate kinase: Kvar_1210.
3) UTP <=> CTP. ATP + UTP + Ammonia <=> ADP + Orthophosphate + CTP (R00571, EC 6.3.4.2). Catalysed by CTP synthase: Kvar_0931, Kvar_3161. Alternatively: ATP + UTP + L-Glutamine + H2O <=> ADP + Orthophosphate + CTP + L-Glutamate (R00573, EC 6.3.4.2). Catalysed by CTP synthase: Kvar_0931, Kvar_3161.
4) CTP <=> CDP. ATP + CDP <=> ADP + CTP (R00570, EC 2.7.4.6). Catalysed by nucleoside-diphosphate kinase: Kvar_1210.

[Reaction sequence 42]
1) Putrescine <=> gamma-L-Glutamylputrescine. ATP + L-Glutamate + Putrescine <=> ADP + Orthophosphate + gamma-L-Glutamylputrescine (R07414, EC 6.3.1.11). Catalysed by gamma-glutamylputrescine synthase: Kvar_3358.
2) gamma-L-Glutamylputrescine <=> gamma-Glutamyl-gamma-aminobutyraldehyde. gamma-L-Glutamylputrescine + H2O + Oxygen <=> gamma-Glutamyl-gamma-aminobutyraldehyde + Ammonia + Hydrogen peroxide (R07415, EC 1.4.3.-). Catalysed by gamma-glutamylputrescine oxidase: Kvar_3362, Kvar_3838.
3) gamma-Glutamyl-gamma-aminobutyraldehyde <=> 4-(L-gamma-Glutamylamino)butanoate. gamma-Glutamyl-gamma-aminobutyraldehyde + NAD+ + H2O <=> 4-(L-gamma-Glutamylamino)butanoate + NADH + H+ (R07417, EC 1.2.1.99). Catalysed by 4-(gamma-glutamylamino)butanal dehydrogenase: Kvar_3361. Alternatively: gamma-Glutamyl-gamma-aminobutyraldehyde + NADP+ + H2O <=> 4-(L-gamma-Glutamylamino)butanoate + NADPH + H+ (R07418, EC 1.2.1.99). Catalysed by 4-(gamma-glutamylamino)butanal dehydrogenase: Kvar_3361.
4) 4-(L-gamma-Glutamylamino)butanoate <=> 4-Aminobutanoate. 4-(L-gamma-Glutamylamino)butanoate + H2O <=> 4-Aminobutanoate + L-Glutamate (R07419, EC 3.5.1.94). Catalysed by gamma-glutamyl-gamma-aminobutyrate hydrolase: Kvar_3359.

[Reaction sequence 43]
1) D-Glucuronate <=> D-Fructuronate (R01482, EC 5.3.1.12). Catalysed by glucuronate isomerase: Kvar_0579.
2) D-Fructuronate <=> D-Mannonate. D-Mannonate + NAD+ <=> D-Fructuronate + NADH + H+ (R02454, EC 1.1.1.57). Catalysed by fructuronate reductase: Kvar_2770.
3) D-Mannonate <=> 2-Dehydro-3-deoxy-D-gluconate. D-Mannonate <=> 2-Dehydro-3-deoxy-D-gluconate + H2O (R05606, EC 4.2.1.8). Catalysed by mannonate dehydratase: Kvar_0479, Kvar_1456.
4) 2-Dehydro-3-deoxy-D-gluconate <=> 2-Dehydro-3-deoxy-6-phospho-D-gluconate. ATP + 2-Dehydro-3-deoxy-D-gluconate <=> ADP + 2-Dehydro-3-deoxy-6-phospho-D-gluconate (R01541, EC 2.7.1.45). Catalysed by 2-dehydro-3-deoxygluconokinase: Kvar_0190, Kvar_0225.
5) 2-Dehydro-3-deoxy-6-phospho-D-gluconate <=> Pyruvate + D-Glyceraldehyde 3-phosphate. 2-Dehydro-3-deoxy-6-phospho-D-gluconate <=> D-Glyceraldehyde 3-phosphate + Pyruvate (R05605, EC 4.1.2.14). Catalysed by 2-dehydro-3-deoxyphosphogluconate aldolase / (4S)-4-hydroxy-2-oxoglutarate aldolase: Kvar_1744.

[Reaction sequence 44]
1) Sedoheptulose 7-phosphate <=> D-glycero-beta-D-manno-Heptose 7-phosphate (R05645, EC 5.3.1.28). Catalysed by D-sedoheptulose 7-phosphate isomerase: Kvar_4151.
2) D-glycero-beta-D-manno-Heptose 7-phosphate <=> D-glycero-beta-D-manno-Heptose 1,7-bisphosphate. ATP + D-glycero-beta-D-manno-Heptose 7-phosphate <=> ADP + D-glycero-beta-D-manno-Heptose 1,7-bisphosphate (R05646, EC 2.7.1.167). Catalysed by D-beta-D-heptose 7-phosphate kinase / D-beta-D-heptose 1-phosphate adenosyltransferase: Kvar_0639.
3) D-glycero-beta-D-manno-Heptose 1,7-bisphosphate <=> D-glycero-beta-D-manno-Heptose 1-phosphate. D-glycero-beta-D-manno-Heptose 1,7-bisphosphate + H2O <=> D-glycero-beta-D-manno-Heptose 1-phosphate + Orthophosphate (R05647, EC 3.1.3.82). Catalysed by D-glycero-D-manno-heptose 1,7-bisphosphate phosphatase: Kvar_4167.
4) D-glycero-beta-D-manno-Heptose 1-phosphate <=> ADP-D-glycero-beta-D-manno-heptose. ATP + D-glycero-beta-D-manno-Heptose 1-phosphate <=> Diphosphate + ADP-D-glycero-beta-D-manno-heptose (R05644, EC 2.7.7.70). Catalysed by D-beta-D-heptose 7-phosphate kinase / D-beta-D-heptose 1-phosphate adenosyltransferase: Kvar_0639.
5) ADP-D-glycero-beta-D-manno-heptose <=> ADP-L-glycero-beta-D-manno-heptose (R05176, EC 5.1.3.20). Catalysed by ADP-L-glycero-D-manno-heptose 6-epimerase: Kvar_0139.

[Reaction sequence 45]
1) L-Aspartate <=> Iminoaspartate. L-Aspartate + Oxygen <=> Iminoaspartate + Hydrogen peroxide (R00481, EC 1.4.3.16). Catalysed by L-aspartate oxidase: Kvar_1164.
2) Iminoaspartate <=> Quinolinate. Quinolinate + 2 H2O + Orthophosphate <=> Iminoaspartate + Glycerone phosphate (R04292, EC 2.5.1.72). Catalysed by quinolinate synthase: Kvar_3623.
3) Quinolinate <=> Nicotinate D-ribonucleotide. Nicotinate D-ribonucleotide + Diphosphate + CO2 <=> Quinolinate + 5-Phospho-alpha-D-ribose 1-diphosphate (R03348, EC 2.4.2.19). Catalysed by nicotinate-nucleotide pyrophosphorylase (carboxylating): Kvar_4271.
4) Nicotinate D-ribonucleotide <=> Deamino-NAD+. ATP + Nicotinate D-ribonucleotide <=> Diphosphate + Deamino-NAD+ (R03005, EC 2.7.7.1, 2.7.7.18). Catalysed by nicotinate-nucleotide adenylyltransferase: Kvar_3695; HTH-type transcriptional regulator, transcriptional repressor of NAD biosynthesis genes: Kvar_4406.
5) Deamino-NAD+ <=> NAD+. ATP + Deamino-NAD+ + Ammonia <=> AMP + Diphosphate + NAD+ (R00189, EC 6.3.1.5). Catalysed by NAD+ synthase: Kvar_3086.

[Reaction sequence 46]
1) L-Valine <=> 3-Methyl-2-oxobutanoic acid. Reaction R01214 (Kvar_4959), as in step 5 of reaction sequence 7.
2) 3-Methyl-2-oxobutanoic acid <=> 2-Dehydropantoate. 5,10-Methylenetetrahydrofolate + 3-Methyl-2-oxobutanoic acid + H2O <=> Tetrahydrofolate + 2-Dehydropantoate (R01226, EC 2.1.2.11). Catalysed by 3-methyl-2-oxobutanoate hydroxymethyltransferase: Kvar_4241.
3) 2-Dehydropantoate <=> (R)-Pantoate. (R)-Pantoate + NADP+ <=> 2-Dehydropantoate + NADPH + H+ (R02472, EC 1.1.1.169). Catalysed by 2-dehydropantoate 2-reductase: Kvar_2912, Kvar_4003.
4) New starting compound: L-Aspartate <=> beta-Alanine. L-Aspartate <=> beta-Alanine + CO2 (R00489, EC 4.1.1.11). Catalysed by aspartate 1-decarboxylase: Kvar_4243.
5) (R)-Pantoate + beta-Alanine <=> Pantothenate. ATP + (R)-Pantoate + beta-Alanine <=> AMP + Diphosphate + Pantothenate (R02473, EC 6.3.2.1). Catalysed by pantoate--beta-alanine ligase: Kvar_4242.

[Reaction sequence 47]
1) Pantothenate <=> D-4'-Phosphopantothenate. ATP + Pantothenate <=> ADP + D-4'-Phosphopantothenate (R03018, EC 2.7.1.33). Catalysed by type I pantothenate kinase: Kvar_4885.
2) D-4'-Phosphopantothenate <=> (R)-4'-Phosphopantothenoyl-L-cysteine. CTP + D-4'-Phosphopantothenate + L-Cysteine <=> CMP + Diphosphate + (R)-4'-Phosphopantothenoyl-L-cysteine (R04231, EC 6.3.2.5). Catalysed by phosphopantothenoylcysteine decarboxylase / phosphopantothenate---cysteine ligase: Kvar_0121.
3) (R)-4'-Phosphopantothenoyl-L-cysteine <=> Pantetheine 4'-phosphate. (R)-4'-Phosphopantothenoyl-L-cysteine <=> Pantetheine 4'-phosphate + CO2 (R03269, EC 4.1.1.36). Catalysed by phosphopantothenoylcysteine decarboxylase / phosphopantothenate---cysteine ligase: Kvar_0121.
4) Pantetheine 4'-phosphate <=> Dephospho-CoA. ATP + Pantetheine 4'-phosphate <=> Diphosphate + Dephospho-CoA (R03035, EC 2.7.7.3). Catalysed by pantetheine-phosphate adenylyltransferase: Kvar_0126.
5) Dephospho-CoA <=> CoA. ATP + Dephospho-CoA <=> ADP + CoA (R00130, EC 2.7.1.24). Catalysed by dephospho-CoA kinase: Kvar_4276.

[Reaction sequence 48]
1) Pimeloyl-[acyl-carrier protein] <=> 8-Amino-7-oxononanoate. Pimeloyl-[acyl-carrier protein] + L-Alanine <=> 8-Amino-7-oxononanoate + Acyl-carrier protein + CO2 (R10124, EC 2.3.1.47). Catalysed by 8-amino-7-oxononanoate synthase: Kvar_3581.
2) New starting compound: Pimeloyl-CoA <=> 8-Amino-7-oxononanoate. Pimeloyl-CoA + L-Alanine <=> 8-Amino-7-oxononanoate + CoA + CO2 (R03210, EC 2.3.1.47). Catalysed by 8-amino-7-oxononanoate synthase: Kvar_3581.
3) 8-Amino-7-oxononanoate <=> 7,8-Diaminononanoate. S-Adenosyl-L-methionine + 8-Amino-7-oxononanoate <=> S-Adenosyl-4-methylthio-2-oxobutanoate + 7,8-Diaminononanoate (R03231, EC 2.6.1.62). Catalysed by adenosylmethionine---8-amino-7-oxononanoate aminotransferase: Kvar_3583.
4) 7,8-Diaminononanoate <=> Dethiobiotin. ATP + 7,8-Diaminononanoate + CO2 <=> ADP + Orthophosphate + Dethiobiotin (R03182, EC 6.3.3.3). Catalysed by dethiobiotin synthetase: Kvar_2782, Kvar_3579.
5) Dethiobiotin <=> Biotin. Dethiobiotin + Sulfur donor + 2 S-Adenosyl-L-methionine + 2 e- + 2 H+ <=> Biotin + 2 L-Methionine + 2 5'-Deoxyadenosine (R01078, EC 2.8.1.6). Catalysed by biotin synthase: Kvar_3582.

[Reaction sequence 49]
1) 3,4-Dihydroxyphenylacetate <=> 2-Hydroxy-5-carboxymethylmuconate semialdehyde. 3,4-Dihydroxyphenylacetate + Oxygen <=> 2-Hydroxy-5-carboxymethylmuconate semialdehyde (R03303, EC 1.13.11.15). Catalysed by 3,4-dihydroxyphenylacetate 2,3-dioxygenase: Kvar_4466.
2) 2-Hydroxy-5-carboxymethylmuconate semialdehyde <=> 5-Carboxymethyl-2-hydroxymuconate. 2-Hydroxy-5-carboxymethylmuconate semialdehyde + NAD+ + H2O <=> 5-Carboxymethyl-2-hydroxymuconate + NADH + H+ (R04418, EC 1.2.1.60). Catalysed by 5-carboxymethyl-2-hydroxymuconic-semialdehyde dehydrogenase: Kvar_4465.
3) 5-Carboxymethyl-2-hydroxymuconate <=> 5-Carboxy-2-oxohept-3-enedioate (R04379, EC 5.3.3.10). Catalysed by 5-carboxymethyl-2-hydroxymuconate isomerase: Kvar_4467.
4) 5-Carboxy-2-oxohept-3-enedioate <=> 2-Hydroxyhepta-2,4-dienedioate. 5-Carboxy-2-oxohept-3-enedioate <=> 2-Hydroxyhepta-2,4-dienedioate + CO2 (R04380, EC 4.1.1.68). Catalysed by 5-oxopent-3-ene-1,2,5-tricarboxylate decarboxylase / 2-hydroxyhepta-2,4-diene-1,7-dioate isomerase: Kvar_4463, Kvar_4464.
5) 2-Hydroxyhepta-2,4-dienedioate <=> 2-Oxohept-3-enedioate. 2-Oxohept-3-enedioate <=> 2-Hydroxyhepta-2,4-dienedioate (R04134, EC 5.3.3.-). Catalysed by 5-oxopent-3-ene-1,2,5-tricarboxylate decarboxylase / 2-hydroxyhepta-2,4-diene-1,7-dioate isomerase: Kvar_4463, Kvar_4464.

[Reaction sequence 50]
1) Ascorbate <=> L-Ascorbate 6-phosphate. Protein N(pi)-phospho-L-histidine + Ascorbate <=> Protein histidine + L-Ascorbate 6-phosphate (R07671, EC 2.7.1.194). Catalysed by ascorbate PTS system EIIA or EIIAB component: Kvar_2578, Kvar_4028, Kvar_4666, Kvar_5024; ascorbate PTS system EIIB component: Kvar_2579, Kvar_4029, Kvar_4667, Kvar_5028; ascorbate PTS system EIIC component: Kvar_2580, Kvar_4030, Kvar_4668, Kvar_5027.
2) L-Ascorbate 6-phosphate <=> 3-Dehydro-L-gulonate 6-phosphate. L-Ascorbate 6-phosphate + H2O <=> 3-Dehydro-L-gulonate 6-phosphate (R07677, EC 3.1.1.-). Catalysed by L-ascorbate 6-phosphate lactonase: Kvar_4669.
3) 3-Dehydro-L-gulonate 6-phosphate <=> L-Xylulose 5-phosphate. 3-Dehydro-L-gulonate 6-phosphate + H+ <=> L-Xylulose 5-phosphate + CO2 (R07125, EC 4.1.1.85). Catalysed by 3-dehydro-L-gulonate-6-phosphate decarboxylase: Kvar_4665.
4) L-Xylulose 5-phosphate <=> L-Ribulose 5-phosphate. L-Ribulose 5-phosphate <=> L-Xylulose 5-phosphate (R03244, EC 5.1.3.22). Catalysed by L-ribulose-5-phosphate 3-epimerase: Kvar_4664.
5) L-Ribulose 5-phosphate <=> D-Xylulose 5-phosphate (R05850, EC 5.1.3.4). Catalysed by L-ribulose-5-phosphate 4-epimerase: Kvar_4323, Kvar_4663.

[Reaction sequence 51]
1) D-Galactonate <=> 2-Dehydro-3-deoxy-D-galactonate. D-Galactonate <=> 2-Dehydro-3-deoxy-D-galactonate + H2O (R03033, EC 4.2.1.6). Catalysed by galactonate dehydratase: Kvar_1930.

This pathway is Metabolic pathways - Klebsiella variicola At-22.
KEGG pathway kva01100
